One subsystem of Model Exported from COBRA Toolbox (emilpaulitz/PCM), a genome-scale metabolic model of an organism or community that the file does not name: 153 reactions and 2 genes (part 2 of 2).

79. phytyl ester synthase, EC 2.3.1.-
   [FA0705] CoA 16:1(7Z) [cis-hexadec-7-enoyl-CoA] [chloroplastMembrane] + [GL0201] DG(18:2(9Z,12Z)/18:2(9Z,12Z)) [chloroplastMembrane] -> CoA [chloroplast] + [GL0301] TG(16:1(7Z)_18:2(9Z,12Z)_18:2(9Z,12Z)) [plastoglobuli]
   Genes: ATBur_0_1G49650 or ATBur_0_3G35840

80. phytyl ester synthase, EC 2.3.1.-
   [FA0705] CoA 16:1(7Z) [cis-hexadec-7-enoyl-CoA] [chloroplastMembrane] + [GL0201] DG(18:2(9Z,12Z)_18:3(9Z,12Z,15Z)) [chloroplastMembrane] -> CoA [chloroplast] + [GL0301] TG(16:1(7Z)_18:2(9Z,12Z)_18:3(9Z,12Z,15Z)) [plastoglobuli]
   Genes: ATBur_0_1G49650 or ATBur_0_3G35840

81. phytyl ester synthase, EC 2.3.1.-
   [FA0705] CoA 16:1(7Z) [cis-hexadec-7-enoyl-CoA] [chloroplastMembrane] + [GL0201] DG(18:3(9Z,12Z,15Z)/18:3(9Z,12Z,15Z)) [chloroplastMembrane] -> CoA [chloroplast] + [GL0301] TG(18:3(9Z,12Z,15Z)/18:3(9Z,12Z,15Z)/16:1(7Z)) [plastoglobuli]
   Genes: ATBur_0_1G49650 or ATBur_0_3G35840

82. phytyl ester synthase, EC 2.3.1.-
   [FA0705] CoA 16:2(7Z,10Z) [(7Z,10Z)-Hexadecadienoyl-CoA] [chloroplastMembrane] + [GL0201] DG(16:0/16:0) [chloroplastMembrane] -> CoA [chloroplast] + [GL0301] TG(16:0/16:0/16:2(7Z,10Z)) [plastoglobuli]
   Genes: ATBur_0_1G49650 or ATBur_0_3G35840

83. phytyl ester synthase, EC 2.3.1.-
   [FA0706] 16:0-acp [Hexadecanoyl-[acyl-carrier-protein]] [chloroplast] + [GL0201] DG(16:1(7Z)_16:2(7Z,10Z)) [chloroplastMembrane] -> holo-[acyl-carrier-protein] [chloroplast] + [GL0301] TG(16:0_16:1(7Z)_16:2(7Z,10Z)) [plastoglobuli]
   Genes: ATBur_0_1G49650 or ATBur_0_3G35840

84. phytyl ester synthase, EC 2.3.1.-
   [FA0705] CoA 16:2(7Z,10Z) [(7Z,10Z)-Hexadecadienoyl-CoA] [chloroplastMembrane] + [GL0201] DG(16:1(7Z)_16:0) [chloroplastMembrane] -> CoA [chloroplast] + [GL0301] TG(16:0_16:1(7Z)_16:2(7Z,10Z)) [plastoglobuli]
   Genes: ATBur_0_1G49650 or ATBur_0_3G35840

85. phytyl ester synthase, EC 2.3.1.-
   [FA0705] CoA 16:2(7Z,10Z) [(7Z,10Z)-Hexadecadienoyl-CoA] [chloroplastMembrane] + [GL0201] DG(16:1(7Z)/16:1(7Z)) [chloroplastMembrane] -> CoA [chloroplast] + [GL0301] TG(16:1(7Z)_16:1(7Z)_16:2(7Z,10Z)) [plastoglobuli]
   Genes: ATBur_0_1G49650 or ATBur_0_3G35840

86. phytyl ester synthase, EC 2.3.1.-
   [FA0705] CoA 16:2(7Z,10Z) [(7Z,10Z)-Hexadecadienoyl-CoA] [chloroplastMembrane] + [GL0201] DG(16:1(7Z)_16:2(7Z,10Z)) [chloroplastMembrane] -> CoA [chloroplast] + [GL0301] TG(16:1(7Z)_16:2(7Z,10Z)_16:2(7Z,10Z)) [plastoglobuli]
   Genes: ATBur_0_1G49650 or ATBur_0_3G35840

87. phytyl ester synthase, EC 2.3.1.-
   [FA0705] CoA 16:2(7Z,10Z) [(7Z,10Z)-Hexadecadienoyl-CoA] [chloroplastMembrane] + [GL0201] DG(16:2(7Z,10Z)/16:2(7Z,10Z)) [chloroplastMembrane] -> CoA [chloroplast] + [GL0301] TG(16:2(7Z,10Z)/16:2(7Z,10Z)/16:2(7Z,10Z)) [plastoglobuli]
   Genes: ATBur_0_1G49650 or ATBur_0_3G35840

88. phytyl ester synthase, EC 2.3.1.-
   [FA0705] CoA 16:2(7Z,10Z) [(7Z,10Z)-Hexadecadienoyl-CoA] [chloroplastMembrane] + [GL0201] DG(16:2(7Z,10Z)/16:3(7Z,10Z,13Z)) [chloroplastMembrane] -> CoA [chloroplast] + [GL0301] TG(16:2(7Z,10Z)_16:2(7Z,10Z)_16:3(7Z,10Z,13Z)) [plastoglobuli]
   Genes: ATBur_0_1G49650 or ATBur_0_3G35840

89. phytyl ester synthase, EC 2.3.1.-
   [FA0705] CoA 16:2(7Z,10Z) [(7Z,10Z)-Hexadecadienoyl-CoA] [chloroplastMembrane] + [GL0201] DG(18:1(9Z)/16:0), prokaryotic [chloroplastMembrane] -> CoA [chloroplast] + [GL0301] TG(16:0_16:2(7Z,10Z)_18:1(9Z)) [plastoglobuli]
   Genes: ATBur_0_1G49650 or ATBur_0_3G35840

90. phytyl ester synthase, EC 2.3.1.-
   [FA0705] CoA 16:2(7Z,10Z) [(7Z,10Z)-Hexadecadienoyl-CoA] [chloroplastMembrane] + [GL0201] DG(18:1(9Z)/16:1(7Z)), prokaryotic [chloroplastMembrane] -> CoA [chloroplast] + [GL0301] TG(16:1(7Z)_16:2(7Z,10Z)_18:1(9Z)) [plastoglobuli]
   Genes: ATBur_0_1G49650 or ATBur_0_3G35840

91. phytyl ester synthase, EC 2.3.1.-
   [FA0705] CoA 16:2(7Z,10Z) [(7Z,10Z)-Hexadecadienoyl-CoA] [chloroplastMembrane] + [GL0201] DG(18:1(9Z)/16:2(7Z,10Z)), prokaryotic [chloroplastMembrane] -> CoA [chloroplast] + [GL0301] TG(16:2(7Z,10Z)_16:2(7Z,10Z)_18:1(9Z)) [plastoglobuli]
   Genes: ATBur_0_1G49650 or ATBur_0_3G35840

92. phytyl ester synthase, EC 2.3.1.-
   [FA0705] CoA 16:2(7Z,10Z) [(7Z,10Z)-Hexadecadienoyl-CoA] [chloroplastMembrane] + [GL0201] DG(18:2(9Z,12Z)/16:1(7Z)), prokaryotic [chloroplastMembrane] -> CoA [chloroplast] + [GL0301] TG(16:1(7Z)_16:2(7Z,10Z)_18:2(9Z,12Z)) [plastoglobuli]
   Genes: ATBur_0_1G49650 or ATBur_0_3G35840

93. phytyl ester synthase, EC 2.3.1.-
   [FA0706] 16:0-acp [Hexadecanoyl-[acyl-carrier-protein]] [chloroplast] + [GL0201] DG(16:2(7Z,10Z)/16:2(7Z,10Z)) [chloroplastMembrane] -> holo-[acyl-carrier-protein] [chloroplast] + [GL0301] TG(16:2(7Z,10Z)/16:2(7Z,10Z)/16:0) [plastoglobuli]
   Genes: ATBur_0_1G49650 or ATBur_0_3G35840

94. phytyl ester synthase, EC 2.3.1.-
   [FA0705] CoA 16:2(7Z,10Z) [(7Z,10Z)-Hexadecadienoyl-CoA] [chloroplastMembrane] + [GL0201] DG(18:2(9Z,12Z)/16:2(7Z,10Z)), prokaryotic [chloroplastMembrane] -> CoA [chloroplast] + [GL0301] TG(16:2(7Z,10Z)_16:2(7Z,10Z)_18:2(9Z,12Z)) [plastoglobuli]
   Genes: ATBur_0_1G49650 or ATBur_0_3G35840

95. phytyl ester synthase, EC 2.3.1.-
   [FA0705] CoA 16:2(7Z,10Z) [(7Z,10Z)-Hexadecadienoyl-CoA] [chloroplastMembrane] + [GL0201] DG(18:2(9Z,12Z)/16:3(7Z,10Z,13Z)), prokaryotic [chloroplastMembrane] -> CoA [chloroplast] + [GL0301] TG(16:2(7Z,10Z)_16:3(7Z,10Z,13Z)_18:2(9Z,12Z)) [plastoglobuli]
   Genes: ATBur_0_1G49650 or ATBur_0_3G35840

96. phytyl ester synthase, EC 2.3.1.-
   [FA0705] CoA 16:2(7Z,10Z) [(7Z,10Z)-Hexadecadienoyl-CoA] [chloroplastMembrane] + [GL0201] DG(18:3(9Z,12Z,15Z)/16:2(7Z,10Z)), prokaryotic [chloroplastMembrane] -> CoA [chloroplast] + [GL0301] TG(16:2(7Z,10Z)_16:2(7Z,10Z)_18:3(9Z,12Z,15Z)) [plastoglobuli]
   Genes: ATBur_0_1G49650 or ATBur_0_3G35840

97. phytyl ester synthase, EC 2.3.1.-
   [FA0705] CoA 16:2(7Z,10Z) [(7Z,10Z)-Hexadecadienoyl-CoA] [chloroplastMembrane] + [GL0201] DG(18:3(9Z,12Z,15Z)/16:3(7Z,10Z,13Z)), prokaryotic [chloroplastMembrane] -> CoA [chloroplast] + [GL0301] TG(16:2(7Z,10Z)_16:3(7Z,10Z,13Z)_18:3(9Z,12Z,15Z)) [plastoglobuli]
   Genes: ATBur_0_1G49650 or ATBur_0_3G35840

98. phytyl ester synthase, EC 2.3.1.-
   [FA0705] CoA 16:2(7Z,10Z) [(7Z,10Z)-Hexadecadienoyl-CoA] [chloroplastMembrane] + [GL0201] DG(18:1(9Z)_18:2(9Z,12Z)) [chloroplastMembrane] -> CoA [chloroplast] + [GL0301] TG(16:2(7Z,10Z)_18:1(9Z)_18:2(9Z,12Z)) [plastoglobuli]
   Genes: ATBur_0_1G49650 or ATBur_0_3G35840

99. phytyl ester synthase, EC 2.3.1.-
   [FA0705] CoA 16:2(7Z,10Z) [(7Z,10Z)-Hexadecadienoyl-CoA] [chloroplastMembrane] + [GL0201] DG(18:2(9Z,12Z)/18:2(9Z,12Z)) [chloroplastMembrane] -> CoA [chloroplast] + [GL0301] TG(16:2(7Z,10Z)_18:2(9Z,12Z)_18:2(9Z,12Z)) [plastoglobuli]
   Genes: ATBur_0_1G49650 or ATBur_0_3G35840

100. phytyl ester synthase, EC 2.3.1.-
   [FA0705] CoA 16:2(7Z,10Z) [(7Z,10Z)-Hexadecadienoyl-CoA] [chloroplastMembrane] + [GL0201] DG(18:2(9Z,12Z)_18:3(9Z,12Z,15Z)) [chloroplastMembrane] -> CoA [chloroplast] + [GL0301] TG(16:2(7Z,10Z)_18:2(9Z,12Z)_18:3(9Z,12Z,15Z)) [plastoglobuli]
   Genes: ATBur_0_1G49650 or ATBur_0_3G35840

101. phytyl ester synthase, EC 2.3.1.-
   [FA0705] CoA 16:2(7Z,10Z) [(7Z,10Z)-Hexadecadienoyl-CoA] [chloroplastMembrane] + [GL0201] DG(18:3(9Z,12Z,15Z)/18:3(9Z,12Z,15Z)) [chloroplastMembrane] -> CoA [chloroplast] + [GL0301] TG(16:2(7Z,10Z)_18:3(9Z,12Z,15Z)_18:3(9Z,12Z,15Z)) [plastoglobuli]
   Genes: ATBur_0_1G49650 or ATBur_0_3G35840

102. phytyl ester synthase, EC 2.3.1.-
   [FA0705] CoA 16:3(7Z,10Z,13Z) [(7Z,10Z,13Z)-Hexadecatrienoyl-CoA] [chloroplastMembrane] + [GL0201] DG(16:0/16:0) [chloroplastMembrane] -> CoA [chloroplast] + [GL0301] TG(16:0/16:0/16:3(7Z,10Z,13Z)) [plastoglobuli]
   Genes: ATBur_0_1G49650 or ATBur_0_3G35840

103. phytyl ester synthase, EC 2.3.1.-
   [FA0705] CoA 16:3(7Z,10Z,13Z) [(7Z,10Z,13Z)-Hexadecatrienoyl-CoA] [chloroplastMembrane] + [GL0201] DG(16:1(7Z)_16:0) [chloroplastMembrane] -> CoA [chloroplast] + [GL0301] TG(16:1(7Z)/16:0/16:3(7Z,10Z,13Z)) [plastoglobuli]
   Genes: ATBur_0_1G49650 or ATBur_0_3G35840

104. phytyl ester synthase, EC 2.3.1.-
   [FA0706] 16:0-acp [Hexadecanoyl-[acyl-carrier-protein]] [chloroplast] + [GL0201] DG(16:2(7Z,10Z)/16:3(7Z,10Z,13Z)) [chloroplastMembrane] -> holo-[acyl-carrier-protein] [chloroplast] + [GL0301] TG(16:2(7Z,10Z)/16:3(7Z,10Z,13Z)/16:0) [plastoglobuli]
   Genes: ATBur_0_1G49650 or ATBur_0_3G35840

105. phytyl ester synthase, EC 2.3.1.-
   [FA0705] CoA 16:3(7Z,10Z,13Z) [(7Z,10Z,13Z)-Hexadecatrienoyl-CoA] [chloroplastMembrane] + [GL0201] DG(16:1(7Z)/16:1(7Z)) [chloroplastMembrane] -> CoA [chloroplast] + [GL0301] TG(16:1(7Z)/16:1(7Z)/16:3(7Z,10Z,13Z)) [plastoglobuli]
   Genes: ATBur_0_1G49650 or ATBur_0_3G35840

106. phytyl ester synthase, EC 2.3.1.-
   [FA0705] CoA 16:3(7Z,10Z,13Z) [(7Z,10Z,13Z)-Hexadecatrienoyl-CoA] [chloroplastMembrane] + [GL0201] DG(16:1(7Z)_16:2(7Z,10Z)) [chloroplastMembrane] -> CoA [chloroplast] + [GL0301] TG(16:1(7Z)_16:2(7Z,10Z)_16:3(7Z,10Z,13Z)) [plastoglobuli]
   Genes: ATBur_0_1G49650 or ATBur_0_3G35840

107. phytyl ester synthase, EC 2.3.1.-
   [FA0705] CoA 16:3(7Z,10Z,13Z) [(7Z,10Z,13Z)-Hexadecatrienoyl-CoA] [chloroplastMembrane] + [GL0201] DG(16:2(7Z,10Z)/16:2(7Z,10Z)) [chloroplastMembrane] -> CoA [chloroplast] + [GL0301] TG(16:2(7Z,10Z)_16:2(7Z,10Z)_16:3(7Z,10Z,13Z)) [plastoglobuli]
   Genes: ATBur_0_1G49650 or ATBur_0_3G35840

108. phytyl ester synthase, EC 2.3.1.-
   [FA0705] CoA 16:3(7Z,10Z,13Z) [(7Z,10Z,13Z)-Hexadecatrienoyl-CoA] [chloroplastMembrane] + [GL0201] DG(16:2(7Z,10Z)/16:3(7Z,10Z,13Z)) [chloroplastMembrane] -> CoA [chloroplast] + [GL0301] TG(16:2(7Z,10Z)/16:3(7Z,10Z,13Z)/16:3(7Z,10Z,13Z)) [plastoglobuli]
   Genes: ATBur_0_1G49650 or ATBur_0_3G35840

109. phytyl ester synthase, EC 2.3.1.-
   [FA0705] CoA 16:3(7Z,10Z,13Z) [(7Z,10Z,13Z)-Hexadecatrienoyl-CoA] [chloroplastMembrane] + [GL0201] DG(18:1(9Z)/16:0), prokaryotic [chloroplastMembrane] -> CoA [chloroplast] + [GL0301] TG(18:1(9Z)/16:0/16:3(7Z,10Z,13Z)) [plastoglobuli]
   Genes: ATBur_0_1G49650 or ATBur_0_3G35840

110. phytyl ester synthase, EC 2.3.1.-
   [FA0705] CoA 16:3(7Z,10Z,13Z) [(7Z,10Z,13Z)-Hexadecatrienoyl-CoA] [chloroplastMembrane] + [GL0201] DG(18:1(9Z)/16:1(7Z)), prokaryotic [chloroplastMembrane] -> CoA [chloroplast] + [GL0301] TG(18:1(9Z)/16:1(7Z)/16:3(7Z,10Z,13Z)) [plastoglobuli]
   Genes: ATBur_0_1G49650 or ATBur_0_3G35840

111. phytyl ester synthase, EC 2.3.1.-
   [FA0705] CoA 16:3(7Z,10Z,13Z) [(7Z,10Z,13Z)-Hexadecatrienoyl-CoA] [chloroplastMembrane] + [GL0201] DG(18:1(9Z)/16:2(7Z,10Z)), prokaryotic [chloroplastMembrane] -> CoA [chloroplast] + [GL0301] TG(16:2(7Z,10Z)_16:3(7Z,10Z,13Z)_18:1(9Z)) [plastoglobuli]
   Genes: ATBur_0_1G49650 or ATBur_0_3G35840

112. phytyl ester synthase, EC 2.3.1.-
   [FA0705] CoA 16:3(7Z,10Z,13Z) [(7Z,10Z,13Z)-Hexadecatrienoyl-CoA] [chloroplastMembrane] + [GL0201] DG(18:2(9Z,12Z)/16:1(7Z)), prokaryotic [chloroplastMembrane] -> CoA [chloroplast] + [GL0301] TG(16:1(7Z)_16:3(7Z,10Z,13Z)_18:2(9Z,12Z)) [plastoglobuli]
   Genes: ATBur_0_1G49650 or ATBur_0_3G35840

113. phytyl ester synthase, EC 2.3.1.-
   [FA0705] CoA 16:3(7Z,10Z,13Z) [(7Z,10Z,13Z)-Hexadecatrienoyl-CoA] [chloroplastMembrane] + [GL0201] DG(18:2(9Z,12Z)/16:2(7Z,10Z)), prokaryotic [chloroplastMembrane] -> CoA [chloroplast] + [GL0301] TG(16:2(7Z,10Z)_16:3(7Z,10Z,13Z)_18:2(9Z,12Z)) [plastoglobuli]
   Genes: ATBur_0_1G49650 or ATBur_0_3G35840

114. phytyl ester synthase, EC 2.3.1.-
   [FA0706] 16:0-acp [Hexadecanoyl-[acyl-carrier-protein]] [chloroplast] + [GL0201] DG(18:1(9Z)/16:0), prokaryotic [chloroplastMembrane] -> holo-[acyl-carrier-protein] [chloroplast] + [GL0301] TG(16:0_16:0_18:1(9Z)) [plastoglobuli]
   Genes: ATBur_0_1G49650 or ATBur_0_3G35840

115. phytyl ester synthase, EC 2.3.1.-
   [FA0705] CoA 16:3(7Z,10Z,13Z) [(7Z,10Z,13Z)-Hexadecatrienoyl-CoA] [chloroplastMembrane] + [GL0201] DG(18:2(9Z,12Z)/16:3(7Z,10Z,13Z)), prokaryotic [chloroplastMembrane] -> CoA [chloroplast] + [GL0301] TG(18:2(9Z,12Z)/16:3(7Z,10Z,13Z)/16:3(7Z,10Z,13Z)) [plastoglobuli]
   Genes: ATBur_0_1G49650 or ATBur_0_3G35840

116. phytyl ester synthase, EC 2.3.1.-
   [FA0705] CoA 16:3(7Z,10Z,13Z) [(7Z,10Z,13Z)-Hexadecatrienoyl-CoA] [chloroplastMembrane] + [GL0201] DG(18:3(9Z,12Z,15Z)/16:2(7Z,10Z)), prokaryotic [chloroplastMembrane] -> CoA [chloroplast] + [GL0301] TG(16:2(7Z,10Z)_16:3(7Z,10Z,13Z)_18:3(9Z,12Z,15Z)) [plastoglobuli]
   Genes: ATBur_0_1G49650 or ATBur_0_3G35840

117. phytyl ester synthase, EC 2.3.1.-
   [FA0705] CoA 16:3(7Z,10Z,13Z) [(7Z,10Z,13Z)-Hexadecatrienoyl-CoA] [chloroplastMembrane] + [GL0201] DG(18:3(9Z,12Z,15Z)/16:3(7Z,10Z,13Z)), prokaryotic [chloroplastMembrane] -> CoA [chloroplast] + [GL0301] TG(18:3(9Z,12Z,15Z)/16:3(7Z,10Z,13Z)/16:3(7Z,10Z,13Z)) [plastoglobuli]
   Genes: ATBur_0_1G49650 or ATBur_0_3G35840

118. phytyl ester synthase, EC 2.3.1.-
   [FA0705] CoA 16:3(7Z,10Z,13Z) [(7Z,10Z,13Z)-Hexadecatrienoyl-CoA] [chloroplastMembrane] + [GL0201] DG(18:1(9Z)_18:2(9Z,12Z)) [chloroplastMembrane] -> CoA [chloroplast] + [GL0301] TG(16:3(7Z,10Z,13Z)_18:1(9Z)_18:2(9Z,12Z)) [plastoglobuli]
   Genes: ATBur_0_1G49650 or ATBur_0_3G35840

119. phytyl ester synthase, EC 2.3.1.-
   [FA0705] CoA 16:3(7Z,10Z,13Z) [(7Z,10Z,13Z)-Hexadecatrienoyl-CoA] [chloroplastMembrane] + [GL0201] DG(18:2(9Z,12Z)/18:2(9Z,12Z)) [chloroplastMembrane] -> CoA [chloroplast] + [GL0301] TG(16:3(7Z,10Z,13Z)_18:2(9Z,12Z)_18:2(9Z,12Z)) [plastoglobuli]
   Genes: ATBur_0_1G49650 or ATBur_0_3G35840

120. phytyl ester synthase, EC 2.3.1.-
   [FA0705] CoA 16:3(7Z,10Z,13Z) [(7Z,10Z,13Z)-Hexadecatrienoyl-CoA] [chloroplastMembrane] + [GL0201] DG(18:2(9Z,12Z)_18:3(9Z,12Z,15Z)) [chloroplastMembrane] -> CoA [chloroplast] + [GL0301] TG(16:3(7Z,10Z,13Z)_18:2(9Z,12Z)_18:3(9Z,12Z,15Z)) [plastoglobuli]
   Genes: ATBur_0_1G49650 or ATBur_0_3G35840

121. phytyl ester synthase, EC 2.3.1.-
   [FA0705] CoA 16:3(7Z,10Z,13Z) [(7Z,10Z,13Z)-Hexadecatrienoyl-CoA] [chloroplastMembrane] + [GL0201] DG(18:3(9Z,12Z,15Z)/18:3(9Z,12Z,15Z)) [chloroplastMembrane] -> CoA [chloroplast] + [GL0301] TG(16:3(7Z,10Z,13Z)_18:3(9Z,12Z,15Z)_18:3(9Z,12Z,15Z)) [plastoglobuli]
   Genes: ATBur_0_1G49650 or ATBur_0_3G35840

122. phytyl ester synthase, EC 2.3.1.-
   [FA0706] 18:0-acp [Stearoyl-(acyl-carrier-protein)] [chloroplast] + [GL0201] DG(16:0/16:0) [chloroplastMembrane] -> holo-[acyl-carrier-protein] [chloroplast] + [GL0301] TG(16:0/16:0/18:0) [plastoglobuli]
   Genes: ATBur_0_1G49650 or ATBur_0_3G35840

123. phytyl ester synthase, EC 2.3.1.-
   [FA0706] 18:0-acp [Stearoyl-(acyl-carrier-protein)] [chloroplast] + [GL0201] DG(16:1(7Z)_16:0) [chloroplastMembrane] -> holo-[acyl-carrier-protein] [chloroplast] + [GL0301] TG(16:1(7Z)/16:0/18:0) [plastoglobuli]
   Genes: ATBur_0_1G49650 or ATBur_0_3G35840

124. phytyl ester synthase, EC 2.3.1.-
   [FA0706] 18:0-acp [Stearoyl-(acyl-carrier-protein)] [chloroplast] + [GL0201] DG(16:1(7Z)/16:1(7Z)) [chloroplastMembrane] -> holo-[acyl-carrier-protein] [chloroplast] + [GL0301] TG(16:1(7Z)/16:1(7Z)/18:0) [plastoglobuli]
   Genes: ATBur_0_1G49650 or ATBur_0_3G35840

125. phytyl ester synthase, EC 2.3.1.-
   [FA0706] 16:0-acp [Hexadecanoyl-[acyl-carrier-protein]] [chloroplast] + [GL0201] DG(18:1(9Z)/16:1(7Z)), prokaryotic [chloroplastMembrane] -> holo-[acyl-carrier-protein] [chloroplast] + [GL0301] TG(16:0_16:1(7Z)_18:1(9Z)) [plastoglobuli]
   Genes: ATBur_0_1G49650 or ATBur_0_3G35840

126. phytyl ester synthase, EC 2.3.1.-
   [FA0706] 18:0-acp [Stearoyl-(acyl-carrier-protein)] [chloroplast] + [GL0201] DG(16:1(7Z)_16:2(7Z,10Z)) [chloroplastMembrane] -> holo-[acyl-carrier-protein] [chloroplast] + [GL0301] TG(16:1(7Z)/16:2(7Z,10Z)/18:0) [plastoglobuli]
   Genes: ATBur_0_1G49650 or ATBur_0_3G35840

127. phytyl ester synthase, EC 2.3.1.-
   [FA0706] 18:0-acp [Stearoyl-(acyl-carrier-protein)] [chloroplast] + [GL0201] DG(16:2(7Z,10Z)/16:2(7Z,10Z)) [chloroplastMembrane] -> holo-[acyl-carrier-protein] [chloroplast] + [GL0301] TG(16:2(7Z,10Z)/16:2(7Z,10Z)/18:0) [plastoglobuli]
   Genes: ATBur_0_1G49650 or ATBur_0_3G35840

128. phytyl ester synthase, EC 2.3.1.-
   [FA0706] 18:0-acp [Stearoyl-(acyl-carrier-protein)] [chloroplast] + [GL0201] DG(16:2(7Z,10Z)/16:3(7Z,10Z,13Z)) [chloroplastMembrane] -> holo-[acyl-carrier-protein] [chloroplast] + [GL0301] TG(16:2(7Z,10Z)/16:3(7Z,10Z,13Z)/18:0) [plastoglobuli]
   Genes: ATBur_0_1G49650 or ATBur_0_3G35840

129. phytyl ester synthase, EC 2.3.1.-
   [FA0706] 18:0-acp [Stearoyl-(acyl-carrier-protein)] [chloroplast] + [GL0201] DG(18:1(9Z)/16:0), prokaryotic [chloroplastMembrane] -> holo-[acyl-carrier-protein] [chloroplast] + [GL0301] TG(18:1(9Z)/16:0/18:0) [plastoglobuli]
   Genes: ATBur_0_1G49650 or ATBur_0_3G35840

130. phytyl ester synthase, EC 2.3.1.-
   [FA0706] 18:0-acp [Stearoyl-(acyl-carrier-protein)] [chloroplast] + [GL0201] DG(18:1(9Z)/16:1(7Z)), prokaryotic [chloroplastMembrane] -> holo-[acyl-carrier-protein] [chloroplast] + [GL0301] TG(18:1(9Z)/16:1(7Z)/18:0) [plastoglobuli]
   Genes: ATBur_0_1G49650 or ATBur_0_3G35840

131. phytyl ester synthase, EC 2.3.1.-
   [FA0706] 18:0-acp [Stearoyl-(acyl-carrier-protein)] [chloroplast] + [GL0201] DG(18:1(9Z)/16:2(7Z,10Z)), prokaryotic [chloroplastMembrane] -> holo-[acyl-carrier-protein] [chloroplast] + [GL0301] TG(18:1(9Z)/16:2(7Z,10Z)/18:0) [plastoglobuli]
   Genes: ATBur_0_1G49650 or ATBur_0_3G35840

132. phytyl ester synthase, EC 2.3.1.-
   [FA0706] 18:0-acp [Stearoyl-(acyl-carrier-protein)] [chloroplast] + [GL0201] DG(18:2(9Z,12Z)/16:1(7Z)), prokaryotic [chloroplastMembrane] -> holo-[acyl-carrier-protein] [chloroplast] + [GL0301] TG(18:2(9Z,12Z)/16:1(7Z)/18:0) [plastoglobuli]
   Genes: ATBur_0_1G49650 or ATBur_0_3G35840

133. phytyl ester synthase, EC 2.3.1.-
   [FA0706] 18:0-acp [Stearoyl-(acyl-carrier-protein)] [chloroplast] + [GL0201] DG(18:2(9Z,12Z)/16:2(7Z,10Z)), prokaryotic [chloroplastMembrane] -> holo-[acyl-carrier-protein] [chloroplast] + [GL0301] TG(18:2(9Z,12Z)/16:2(7Z,10Z)/18:0) [plastoglobuli]
   Genes: ATBur_0_1G49650 or ATBur_0_3G35840

134. phytyl ester synthase, EC 2.3.1.-
   [FA0706] 18:0-acp [Stearoyl-(acyl-carrier-protein)] [chloroplast] + [GL0201] DG(18:2(9Z,12Z)/16:3(7Z,10Z,13Z)), prokaryotic [chloroplastMembrane] -> holo-[acyl-carrier-protein] [chloroplast] + [GL0301] TG(18:2(9Z,12Z)/16:3(7Z,10Z,13Z)/18:0) [plastoglobuli]
   Genes: ATBur_0_1G49650 or ATBur_0_3G35840

135. phytyl ester synthase, EC 2.3.1.-
   [FA0706] 18:0-acp [Stearoyl-(acyl-carrier-protein)] [chloroplast] + [GL0201] DG(18:3(9Z,12Z,15Z)/16:2(7Z,10Z)), prokaryotic [chloroplastMembrane] -> holo-[acyl-carrier-protein] [chloroplast] + [GL0301] TG(18:3(9Z,12Z,15Z)/16:2(7Z,10Z)/18:0) [plastoglobuli]
   Genes: ATBur_0_1G49650 or ATBur_0_3G35840

136. phytyl ester synthase, EC 2.3.1.-
   [FA0706] 18:0-acp [Stearoyl-(acyl-carrier-protein)] [chloroplast] + [GL0201] DG(18:3(9Z,12Z,15Z)/16:3(7Z,10Z,13Z)), prokaryotic [chloroplastMembrane] -> holo-[acyl-carrier-protein] [chloroplast] + [GL0301] TG(18:3(9Z,12Z,15Z)/16:3(7Z,10Z,13Z)/18:0) [plastoglobuli]
   Genes: ATBur_0_1G49650 or ATBur_0_3G35840

137. phytyl ester synthase, EC 2.3.1.-
   [FA0706] 18:0-acp [Stearoyl-(acyl-carrier-protein)] [chloroplast] + [GL0201] DG(18:1(9Z)_18:2(9Z,12Z)) [chloroplastMembrane] -> holo-[acyl-carrier-protein] [chloroplast] + [GL0301] TG(18:1(9Z)/18:2(9Z,12Z)/18:0) [plastoglobuli]
   Genes: ATBur_0_1G49650 or ATBur_0_3G35840

138. phytyl ester synthase, EC 2.3.1.-
   [FA0706] 18:0-acp [Stearoyl-(acyl-carrier-protein)] [chloroplast] + [GL0201] DG(18:2(9Z,12Z)/18:2(9Z,12Z)) [chloroplastMembrane] -> holo-[acyl-carrier-protein] [chloroplast] + [GL0301] TG(18:2(9Z,12Z)/18:2(9Z,12Z)/18:0) [plastoglobuli]
   Genes: ATBur_0_1G49650 or ATBur_0_3G35840

139. phytyl ester synthase, EC 2.3.1.-
   [FA0706] 18:0-acp [Stearoyl-(acyl-carrier-protein)] [chloroplast] + [GL0201] DG(18:2(9Z,12Z)_18:3(9Z,12Z,15Z)) [chloroplastMembrane] -> holo-[acyl-carrier-protein] [chloroplast] + [GL0301] TG(18:2(9Z,12Z)/18:3(9Z,12Z,15Z)/18:0) [plastoglobuli]
   Genes: ATBur_0_1G49650 or ATBur_0_3G35840

140. phytyl ester synthase, EC 2.3.1.-
   [FA0706] 18:0-acp [Stearoyl-(acyl-carrier-protein)] [chloroplast] + [GL0201] DG(18:3(9Z,12Z,15Z)/18:3(9Z,12Z,15Z)) [chloroplastMembrane] -> holo-[acyl-carrier-protein] [chloroplast] + [GL0301] TG(18:3(9Z,12Z,15Z)/18:3(9Z,12Z,15Z)/18:0) [plastoglobuli]
   Genes: ATBur_0_1G49650 or ATBur_0_3G35840

141. phytyl ester synthase, EC 2.3.1.-
   [FA0706] 18:1(9Z)-acp [Oleoyl-(acyl-carrier-protein)] [chloroplast] + [GL0201] DG(16:0/16:0) [chloroplastMembrane] -> holo-[acyl-carrier-protein] [chloroplast] + [GL0301] TG(16:0_16:0_18:1(9Z)) [plastoglobuli]
   Genes: ATBur_0_1G49650 or ATBur_0_3G35840

142. phytyl ester synthase, EC 2.3.1.-
   [FA0706] 18:1(9Z)-acp [Oleoyl-(acyl-carrier-protein)] [chloroplast] + [GL0201] DG(16:1(7Z)_16:0) [chloroplastMembrane] -> holo-[acyl-carrier-protein] [chloroplast] + [GL0301] TG(16:0_16:1(7Z)_18:1(9Z)) [plastoglobuli]
   Genes: ATBur_0_1G49650 or ATBur_0_3G35840

143. phytyl ester synthase, EC 2.3.1.-
   [FA0706] 18:1(9Z)-acp [Oleoyl-(acyl-carrier-protein)] [chloroplast] + [GL0201] DG(16:1(7Z)/16:1(7Z)) [chloroplastMembrane] -> holo-[acyl-carrier-protein] [chloroplast] + [GL0301] TG(16:1(7Z)_16:1(7Z)_18:1(9Z)) [plastoglobuli]
   Genes: ATBur_0_1G49650 or ATBur_0_3G35840

144. phytyl ester synthase, EC 2.3.1.-
   [FA0706] 18:1(9Z)-acp [Oleoyl-(acyl-carrier-protein)] [chloroplast] + [GL0201] DG(16:1(7Z)_16:2(7Z,10Z)) [chloroplastMembrane] -> holo-[acyl-carrier-protein] [chloroplast] + [GL0301] TG(16:1(7Z)_16:2(7Z,10Z)_18:1(9Z)) [plastoglobuli]
   Genes: ATBur_0_1G49650 or ATBur_0_3G35840

145. galactolipid galactosyltransferase, EC 2.4.1.184
   [GL0501] MGDG(18:3(9Z,12Z,15Z)/18:3(9Z,12Z,15Z)) + [GL0501] MGDG(16:0/18:3(9Z,12Z,15Z)), eukaryotic -> [GL0501] DGDG(18:3(9Z,12Z,15Z)/18:3(9Z,12Z,15Z)) + [GL0201] DG(16:0/18:3(9Z,12Z,15Z)), eukaryotic  (chloroplastMembrane)
   KEGG R04472; MetaNetX MNXR148753

146. phytyl ester synthase, EC 2.3.1.-
   [FA0706] 18:1(9Z)-acp [Oleoyl-(acyl-carrier-protein)] [chloroplast] + [GL0201] DG(16:0/18:3(9Z,12Z,15Z)), eukaryotic [chloroplastMembrane] -> holo-[acyl-carrier-protein] [chloroplast] + [GL0301] TG(16:0_18:1(9Z)_18:3(9Z,12Z,15Z)) [plastoglobuli]
   Genes: ATBur_0_1G49650 or ATBur_0_3G35840

147. phytyl ester synthase, EC 2.3.1.-
   [FA0705] CoA 18:2(9Z,12Z) [Linoleoyl-CoA] [chloroplastMembrane] + [GL0201] DG(16:0/18:3(9Z,12Z,15Z)), eukaryotic [chloroplastMembrane] -> CoA [chloroplast] + [GL0301] TG(16:0_18:2(9Z,12Z)_18:3(9Z,12Z,15Z)) [plastoglobuli]
   Genes: ATBur_0_1G49650 or ATBur_0_3G35840

148. phytyl ester synthase, EC 2.3.1.-
   [FA0705] CoA 18:3(9Z,12Z,15Z) [Linolenoyl-CoA] [chloroplastMembrane] + [GL0201] DG(16:0/18:3(9Z,12Z,15Z)), eukaryotic [chloroplastMembrane] -> CoA [chloroplast] + [GL0301] TG(16:0_18:3(9Z,12Z,15Z)_18:3(9Z,12Z,15Z)) [plastoglobuli]
   Genes: ATBur_0_1G49650 or ATBur_0_3G35840

149. phytyl ester synthase, EC 2.3.1.-
   [FA0705] CoA 16:1(7Z) [cis-hexadec-7-enoyl-CoA] [chloroplastMembrane] + [GL0201] DG(16:0/18:3(9Z,12Z,15Z)), eukaryotic [chloroplastMembrane] -> CoA [chloroplast] + [GL0301] TG(16:0_16:1(7Z)_18:3(9Z,12Z,15Z)) [plastoglobuli]
   Genes: ATBur_0_1G49650 or ATBur_0_3G35840

150. phytyl ester synthase, EC 2.3.1.-
   [FA0705] CoA 16:2(7Z,10Z) [(7Z,10Z)-Hexadecadienoyl-CoA] [chloroplastMembrane] + [GL0201] DG(16:0/18:3(9Z,12Z,15Z)), eukaryotic [chloroplastMembrane] -> CoA [chloroplast] + [GL0301] TG(16:0_16:2(7Z,10Z)_18:3(9Z,12Z,15Z)) [plastoglobuli]
   Genes: ATBur_0_1G49650 or ATBur_0_3G35840

151. phytyl ester synthase, EC 2.3.1.-
   [FA0705] CoA 16:3(7Z,10Z,13Z) [(7Z,10Z,13Z)-Hexadecatrienoyl-CoA] [chloroplastMembrane] + [GL0201] DG(16:0/18:3(9Z,12Z,15Z)), eukaryotic [chloroplastMembrane] -> CoA [chloroplast] + [GL0301] TG(16:0_16:3(7Z,10Z,13Z)_18:3(9Z,12Z,15Z)) [plastoglobuli]
   Genes: ATBur_0_1G49650 or ATBur_0_3G35840

152. phytyl ester synthase, EC 2.3.1.-
   [FA0706] 18:0-acp [Stearoyl-(acyl-carrier-protein)] [chloroplast] + [GL0201] DG(16:0/18:3(9Z,12Z,15Z)), eukaryotic [chloroplastMembrane] -> holo-[acyl-carrier-protein] [chloroplast] + [GL0301] TG(16:0/18:3(9Z,12Z,15Z)/18:0) [plastoglobuli]
   Genes: ATBur_0_1G49650 or ATBur_0_3G35840

153. phytyl ester synthase, EC 2.3.1.-
   [FA0706] 16:0-acp [Hexadecanoyl-[acyl-carrier-protein]] [chloroplast] + [GL0201] DG(16:0/18:3(9Z,12Z,15Z)), eukaryotic [chloroplastMembrane] -> holo-[acyl-carrier-protein] [chloroplast] + [GL0301] TG(16:0_16:0_18:3(9Z,12Z,15Z)) [plastoglobuli]
   Genes: ATBur_0_1G49650 or ATBur_0_3G35840

Subsystem: lipid remodeling, cold stress